Lactobacillus plantarum strain NRCC1 (Tjmoutinho/Lactobacillus): Reactions with no subsystem (part 2 of 2)
Organism: Lactiplantibacillus plantarum
287 reactions and 250 genes.

- 12-methyl-3-hydroxy-tetra-decanoyl-ACP → H2O + 12-methyl-trans-tetra-dec-2-enoyl-ACP in the cytosol. 12-methyl-3-hydroxy-tetra-decanoyl-ACP hydro-lyase (EC 4.2.1.0), no gene assigned.
- NADH + H+ + 12-methyl-trans-tetra-dec-2-enoyl-ACP → NAD + 12-methyl-tetra-decanoyl-ACP in the cytosol. 12-methyl-trans-tetra-dec-2-enoyl-ACP:NAD+ oxidoreductase (A-specific) (EC 1.3.1.0), encoded by 1590_._263_._peg_._1361.
- Malonyl-acyl-carrierprotein- + 12-methyl-tetra-decanoyl-ACP → CO2 + ACP + 14-methyl-3-oxo-hexa-decanoyl-ACP in the cytosol. 12-methyl-tetra-decanoyl-ACP:malonyl-[acyl-carrier-protein] C-acyltransferase (decarboxylating) (EC 2.3.1.0), encoded by (1590_._263_._peg_._1351 or 1590_._263_._peg_._502) and 1590_._263_._peg_._1355.
- NADPH + H+ + 14-methyl-3-oxo-hexa-decanoyl-ACP → NADP + 14-methyl-3-hydroxy-hexa-decanoyl-ACP in the cytosol. 14-methyl-3-oxo-hexa-decanoyl-ACP:NADP+ oxidoreductase (EC 1.1.1.0), no gene assigned.
- 14-methyl-3-hydroxy-hexa-decanoyl-ACP → H2O + 14-methyl-trans-hexa-dec-2-enoyl-ACP in the cytosol. 14-methyl-3-hydroxy-hexa-decanoyl-ACP hydro-lyase (EC 4.2.1.0), no gene assigned.
- NADH + H+ + 14-methyl-trans-hexa-dec-2-enoyl-ACP → NAD + 14-methyl-hexa-decanoyl-ACP in the cytosol. 14-methyl-trans-hexa-dec-2-enoyl-ACP:NAD+ oxidoreductase (A-specific) (EC 1.3.1.0), encoded by 1590_._263_._peg_._1361.
- → DNA replication in the cytosol. DNA replication, encoded by (1590_._263_._peg_._1300 or 1590_._263_._peg_._1301) and 1590_._263_._peg_._1 and 1590_._263_._peg_._1207 and 1590_._263_._peg_._1316 and 1590_._263_._peg_._1500 and 1590_._263_._peg_._1501 and 1590_._263_._peg_._1509 and 1590_._263_._peg_._1533 and 1590_._263_._peg_._1543 and 1590_._263_._peg_._1544 and 1590_._263_._peg_._1551 and 1590_._263_._peg_._1753 and 1590_._263_._peg_._2 and 1590_._263_._peg_._5 and 1590_._263_._peg_._561 and 1590_._263_._peg_._567 and 1590_._263_._peg_._6 and 1590_._263_._peg_._8 and 1590_._263_._peg_._928.
- ATP + Guanidinoethyl methyl phosphate ⇌ ADP + H+ + N'-Phosphoguanidinoethyl methyl phosphate in the cytosol. ATP:guanidinoethyyl-methyl-phosphate phosphotransferase (EC 2.7.3.7), encoded by 1590_._263_._peg_._690.
- ATP + H+ + ribose-5-phosphate ⇌ ADP + Ribose 1,5-bisphosphate in the cytosol. ATP:D-ribose-5-phosphate 1-phosphotransferase (EC 2.7.1.18), encoded by 1590_._263_._peg_._1971.
- 24 UDP-glucose + Isopentadecanoyllipoteichoic acid (n=24), linked, unsubstituted ⇌ 24 UDP + Isopentadecanoyllipoteichoic acid (n=24), linked, glucose substituted in the cytosol. isopentadecanoyl-lipoteichoic acid synthesis (n=24), linked, glucose substituted (EC 2.4.1.52), encoded by 1590_._263_._peg_._1022 or 1590_._263_._peg_._1039 or 1590_._263_._peg_._1040 or 1590_._263_._peg_._1041.
- CTP + 1,2-diisohexadecanoyl-sn-glycerol 3-phosphate ⇌ PPi + H+ + CDP-1,2-diisohexadecanoylglycerol in the cytosol. isohexadecanoyl-phosphatidate cytidylyltransferase (EC 2.7.7.41), encoded by 1590_._263_._peg_._1684.
- CMP-N-acetylneuraminate + GT1a ⇌ CMP + H+ + GQ1 in the cytosol. rxn03463 (EC 2.4.99.8), encoded by 1590_._263_._peg_._1288.
- Neu5Ac + GT1b ⇌ H2O + GQ1 in the cytosol. Acylneuraminyl hydrolase (EC 3.2.1.18), encoded by 1590_._263_._peg_._2956.
- H2O + LACT ⇌ D-Glucose + Galactose in the cytosol. Lactose galactohydrolase (EC 3.2.1.108, 3.2.1.23), encoded by 1590_._263_._peg_._2842 or 1590_._263_._peg_._2829 or 1590_._263_._peg_._2843 or 1590_._263_._peg_._2829.
- H2O + Maltopentaose ⇌ D-Glucose + Maltotetraose in the cytosol. Maltodextrin glucosidase (maltopentaose), encoded by 1590_._263_._peg_._148 or 1590_._263_._peg_._163 or 1590_._263_._peg_._166.
- H2O + Maltohexaose ⇌ D-Glucose + Maltopentaose in the cytosol. Maltodextrin glucosidase (maltohexaose), encoded by 1590_._263_._peg_._148 or 1590_._263_._peg_._163 or 1590_._263_._peg_._166.
- H2O + Maltotetraose ⇌ D-Glucose + Amylotriose in the cytosol. Maltodextrin glucosidase (maltotetraose), encoded by 1590_._263_._peg_._148 or 1590_._263_._peg_._163 or 1590_._263_._peg_._166.
- D-Glucose ⇌ D-Fructose in the cytosol. D-glucose aldose-ketose-isomerase (EC 5.3.1.5), encoded by 1590_._263_._peg_._2024 or 1590_._263_._peg_._2025.
- ATP + D-Fructose ⇌ ADP + H+ + D-fructose-6-phosphate in the cytosol. ATP:D-fructose 6-phosphotransferase (EC 2.7.1.1, 2.7.1.4), encoded by 1590_._263_._peg_._158 or 1590_._263_._peg_._2963.
- ITP + D-fructose-6-phosphate ⇌ H+ + IDP + D-fructose-1,6-bisphosphate in the cytosol. ITP:D-fructose-6-phosphate 1-phosphotransferase (EC 2.7.1.11), encoded by 1590_._263_._peg_._1057 or 1590_._263_._peg_._824.
- UTP + D-fructose-6-phosphate ⇌ UDP + H+ + D-fructose-1,6-bisphosphate in the cytosol. UTP:D-fructose-6-phosphate 1-phosphotransferase (EC 2.7.1.11), encoded by 1590_._263_._peg_._1057 or 1590_._263_._peg_._824.
- ADP + D-fructose-6-phosphate ⇌ AMP + 2 H+ + D-fructose-1,6-bisphosphate in the cytosol. ADP:D-fructose-6-phosphate 1-phosphotransferase (EC 2.7.1.146), encoded by 1590_._263_._peg_._1856 or 1590_._263_._peg_._2985.
- CTP + D-fructose-6-phosphate ⇌ H+ + CDP + D-fructose-1,6-bisphosphate in the cytosol. CTP:D-fructose-6-phosphate 1-phosphotransferase (EC 2.7.1.11), encoded by 1590_._263_._peg_._1057 or 1590_._263_._peg_._824.
- NAD + D-mannitol-1-phosphate ⇌ NADH + H+ + D-fructose-6-phosphate in the cytosol. D-Mannitol-1-phosphate:NAD+ 5-oxidoreductase (EC 1.1.1.17), encoded by 1590_._263_._peg_._204 or 1590_._263_._peg_._204.
- D-mannose-6-phosphate ⇌ D-fructose-6-phosphate in the cytosol. D-mannose-6-phosphate aldose-ketose-isomerase (EC 5.3.1.8), encoded by 1590_._263_._peg_._1974.
- D-glucose-6-phosphate ⇌ D-fructose-6-phosphate in the cytosol. D-glucose-6-phosphate aldose-ketose-isomerase (EC 5.3.1.9), encoded by 1590_._263_._peg_._2024 or 1590_._263_._peg_._2025.
- H2O + Maltoheptaose ⇌ D-Glucose + Maltohexaose in the cytosol. Maltodextrin glucosidase (maltoheptaose), encoded by 1590_._263_._peg_._148 or 1590_._263_._peg_._163 or 1590_._263_._peg_._166.
- H2O + alpha-Methyl-D-glucoside ⇌ D-Glucose + Methanol in the cytosol. beta-glucosidase (methyl-alpha-D-glucoside) (EC 3.2.1.21), encoded by 1590_._263_._peg_._2956.
- H2O + beta-Methylglucoside ⇌ D-Glucose + Methanol in the cytosol. beta-glucosidase (EC 3.2.1.21), encoded by 1590_._263_._peg_._2956.
- H2O + GA1 ⇌ Galactose + GA2 in the cytosol. Gal-beta1->3GalNAc-beta1->4Gal-beta1->4Glc-beta1->1'Cer galactohydrolase (EC 3.2.1.23), encoded by 1590_._263_._peg_._2829.
- H2O + GM2 ⇌ Neu5Ac + GA2 in the cytosol. rxn06752 (EC 3.2.1.18), encoded by 1590_._263_._peg_._2956.
- Neu5Ac + LacCer ⇌ H2O + GM3 in the cytosol. rxn06394 (EC 3.2.1.18), encoded by 1590_._263_._peg_._2956.
- H2O + GT1b ⇌ Neu5Ac + GD1b in the cytosol. rxn03467 (EC 3.2.1.18), encoded by 1590_._263_._peg_._2956.
- Neu5Ac + GM1 ⇌ H2O + GD1a in the cytosol. rxn06760 (EC 3.2.1.18), encoded by 1590_._263_._peg_._2956.
- CMP-N-acetylneuraminate + GD1a ⇌ CMP + H+ + GT1b in the cytosol. rxn03185 (EC 2.4.99.8), encoded by 1590_._263_._peg_._1288.
- CMP-N-acetylneuraminate + GM1 ⇌ CMP + H+ + GD1b in the cytosol. rxn06759 (EC 2.4.99.8), encoded by 1590_._263_._peg_._1288.
- ATP + Nucleoside phosphate ⇌ ADP + NDP in the cytosol. ATP:nucleoside-phosphate phosphotransferase (EC 2.7.4.4), encoded by 1590_._263_._peg_._1297.
- 24 ATP + 24 D-Alanine + Myristoyllipoteichoic acid (n=24), linked, unsubstituted → 24 PPi + 24 AMP + 50 H+ + Myristoyllipoteichoic acid (n=24), linked, D-alanine substituted in the cytosol. myristoyl-lipoteichoic acid synthesis (n=24), unlinked, D-alanine substituted, encoded by 1590_._263_._peg_._1650.
- L-Serine + Homocysteine ⇌ H2O + Cystathionine in the cytosol. L-Serine hydro-lyase (adding homocysteine) (EC 4.2.1.22), encoded by 1590_._263_._peg_._223 or 1590_._263_._peg_._223.
- CTP + 1,2-ditetradec-7-enoyl-sn-glycerol 3-phosphate ⇌ PPi + H+ + CDP-1,2-ditetradec-7-enoylglycerol in the cytosol. CDP-diacylglycerol synthetase (n-C14:1) (EC 2.7.7.41), encoded by 1590_._263_._peg_._1684.
- NADH + H+ + Menaquinone 8 → NAD + Menaquinol 8 in the cytosol. NADH dehydrogenase (menaquinone-8 & 0 protons) (EC 1.6.5.3), encoded by 1590_._263_._peg_._277.
- NADH + H+ + 2-Demethylmenaquinone 8 → NAD + 2-Demethylmenaquinol 8 in the cytosol. quinone reductase (EC 1.6.5.2, 1.6.5.3), encoded by 1590_._263_._peg_._277.
- NAD + (R)-Mandelate ⇌ NADH + H+ + Benzoylformate in the cytosol. rxn02687 (EC 1.1.1.379, 1.2.1.-), encoded by 1590_._263_._peg_._2082.
- ATP + Volemulose ⇌ ADP + Sedoheptulose 1-phosphate in the cytosol. ATP:sedoheptulose 1-phosphotransferase (EC 2.7.1.3), encoded by 1590_._263_._peg_._746.
- NADH + 2 H+ + Riboflavin ⇌ NAD + Reduced riboflavin in the cytosol. reduced-riboflavin:NAD+ oxidoreductase (EC 1.5.1.30, 1.5.1.41), encoded by 1590_._263_._peg_._1285.
- H+ + ALCTT → CO2 + ACTN in the cytosol. 2-Acetolactate carboxy-lyase (EC 4.1.1.5), encoded by 1590_._263_._peg_._1663.
- NAD + TTP ⇌ NADP + H+ + dTDP in the cytosol. NAD kinase (dTTP) (EC 2.7.1.23), encoded by 1590_._263_._peg_._1828.
- H2O + gly-pro-L → Glycine + L-Proline in the cytosol. methionyl aminopeptidase, encoded by 1590_._263_._peg_._224 or 1590_._263_._peg_._1281.
- CTP + 1,2-diisotetradecanoyl-sn-glycerol 3-phosphate ⇌ PPi + H+ + CDP-1,2-diisotetradecanoylglycerol in the cytosol. isotetradecanoyl-phosphatidate cytidylyltransferase (EC 2.7.7.41), encoded by 1590_._263_._peg_._1684.
- L-Lactate + Ubiquinone-8 → Pyruvate + Ubiquinol-8 in the cytosol. lactate oxidation (EC 1.1.2.3), encoded by 1590_._263_._peg_._1944 or 1590_._263_._peg_._310 or 1590_._263_._peg_._459 or 1590_._263_._peg_._896 or 1590_._263_._peg_._977.
- TPP + ALCTT ⇌ Pyruvate + 2-Hydroxyethyl-ThPP in the cytosol. 2-Acetolactate pyruvate-lyase (carboxylating) (EC 2.2.1.6), encoded by 1590_._263_._peg_._819.
- H2O + H+ + Biuret ⇌ CO2 + NH3 + Urea in the cytosol. Biuret amidohydrolase (EC 3.5.1.84), encoded by 1590_._263_._peg_._1775 or 1590_._263_._peg_._2392.
- D-Ribose ⇌ D-Ribulose in the cytosol. D-ribose aldose-ketose-isomerase (EC 5.3.1.20), encoded by 1590_._263_._peg_._1337.
- 24 ATP + 24 D-Alanine + Isopentadecanoyllipoteichoic acid (n=24), linked, unsubstituted → 24 PPi + 24 AMP + 48 H+ + Isopentadecanoyllipoteichoic acid (n=24), linked, D-alanine substituted in the cytosol. isopentadecanoyl-lipoteichoic acid synthesis (n=24), unlinked, D-alanine substituted, encoded by 1590_._263_._peg_._1650.
- NADH + H+ + 14-methyl-trans-pentadec-2-enoyl-ACP → NAD + 14-methyl-pentadecanoyl-ACP in the cytosol. 14-methyl-trans-pentadec-2-enoyl-ACP:NAD+ oxidoreductase (A-specific) (EC 1.3.1.0), encoded by 1590_._263_._peg_._1361.
- ATP + NH3 + Undecaprenyl-diphospho-N-acetylmuramoyl-(N-acetylglucosamine)-L-alanyl-D-glutamyl-L-lysyl-D-alanyl-D-alanine → ADP + Phosphate + H+ + Undecaprenyl-diphospho-N-acetylmuramoyl-(N-acetylglucosamine)-L-alanyl-D-glutaminyl-L-lysyl-D-alanyl-D-alanine in the cytosol. Undecaprenyl-diphospho-N-acetylmuramoyl-(N-acetylglucosamine)- (EC 6.3.1.2), encoded by 1590_._263_._peg_._1269.
- NADH + H+ + 10-methyl-trans-undec-2-enoyl-ACP → NAD + 10-methyl-undecanoyl-ACP in the cytosol. 10-methyl-trans-undec-2-enoyl-ACP:NAD+ oxidoreductase (A-specific) (EC 1.3.1.0), encoded by 1590_._263_._peg_._1361.
- Malonyl-acyl-carrierprotein- + 10-methyl-undecanoyl-ACP → CO2 + ACP + 12-methyl-3-oxo-tridecanoyl-ACP in the cytosol. 10-methyl-undecanoyl-ACP:malonyl-[acyl-carrier-protein] C-acyltransferase (decarboxylating) (EC 2.3.1.0), encoded by (1590_._263_._peg_._1351 or 1590_._263_._peg_._502) and 1590_._263_._peg_._1355.
- NADH + H+ + 6-methyl-trans-hept-2-enoyl-ACP → NAD + 6-methyl-heptanoyl-ACP in the cytosol. 6-methyl-trans-hept-2-enoyl-ACP:NAD+ oxidoreductase (A-specific) (EC 1.3.1.0), encoded by 1590_._263_._peg_._1361.
- Malonyl-acyl-carrierprotein- + 6-methyl-heptanoyl-ACP → CO2 + ACP + 8-methyl-3-oxo-nonanoyl-ACP in the cytosol. 6-methyl-heptanoyl-ACP:malonyl-[acyl-carrier-protein] C-acyltransferase (decarboxylating) (EC 2.3.1.0), encoded by (1590_._263_._peg_._1351 or 1590_._263_._peg_._502) and 1590_._263_._peg_._1355.
- H+ + dATP + GMP ⇌ GDP + dADP in the cytosol. guanylate kinase (GMP:dATP), encoded by 1590_._263_._peg_._1297.
- NAD + 5beta-Cholestane-3alpha,7alpha,26-triol ⇌ NADH + H+ + 3alpha,7alpha-Dihydroxy-5beta-cholestan-26-al in the cytosol. rxn03282 (EC 1.1.1.1), encoded by 1590_._263_._peg_._1346 or 1590_._263_._peg_._2345 or 1590_._263_._peg_._2494 or 1590_._263_._peg_._291 or 1590_._263_._peg_._2987.
- H2O + Brachiose → 2 D-Glucose in the cytosol. Isomaltose 6-alpha-D-glucanohydrolase (EC 3.2.1.10), encoded by 1590_._263_._peg_._148 or 1590_._263_._peg_._163 or 1590_._263_._peg_._166.
- → RNA transcription in the cytosol. RNA transcription, encoded by 1590_._263_._peg_._1315 and 1590_._263_._peg_._1608 and 1590_._263_._peg_._1676 and 1590_._263_._peg_._3008 and 1590_._263_._peg_._31 and 1590_._263_._peg_._32 and 1590_._263_._peg_._830 and 1590_._263_._peg_._831 and 1590_._263_._peg_._861.
- 2 PPi + 2 H+ + Dehydrosqualene → 2 Farnesyldiphosphate in the cytosol. farnesyl-diphosphate:farnesyl-diphosphate farnesyltransferase (4,4'-diapophytoene forming) (EC 2.5.1.96), encoded by 1590_._263_._peg_._2658.
- H2O + N-Methylhexanamide ⇌ Methanamine + Hexanoate in the cytosol. N-Methylhexanamide amidohydrolase (EC 3.5.1.39), encoded by 1590_._263_._peg_._1901.
- CTP + 1,2-didodecanoyl-sn-glycerol 3-phosphate ⇌ PPi + H+ + CDP-1,2-didodecanoylglycerol in the cytosol. CDP-diacylglycerol synthetase (n-C12:0) (EC 2.7.7.41), encoded by 1590_._263_._peg_._1684.
- alpha-D-Hexose 1-phosphate ⇌ alpha-D-Hexose 6-phosphate in the cytosol. alpha-D-Hexose 1-phosphate 1,6-phosphomutase (EC 5.4.2.2), encoded by 1590_._263_._peg_._25 or 1590_._263_._peg_._55.
- H2O + NAD + Aminoacetaldehyde → NADH + Glycine + 2 H+ in the cytosol. aldehyde dehydrogenase (aminoacetaldehyde, NAD), encoded by 1590_._263_._peg_._39.
- Acetyl-CoA + Maltose → CoA + Acetyl-maltose in the cytosol. Acetyl-CoA:maltose O-acetyltransferase (EC 2.3.1.79), encoded by 1590_._263_._peg_._2900.
- 24 ATP + 24 D-Alanine + Isotetradecanoyllipoteichoic acid (n=24), linked, unsubstituted → 24 PPi + 24 AMP + 48 H+ + Isotetradecanoyllipoteichoic acid (n=24), linked, D-alanine substituted in the cytosol. isotetradecanoyl-lipoteichoic acid synthesis (n=24), unlinked, D-alanine substituted, encoded by 1590_._263_._peg_._1650.
- H2O + Ala-Leu → L-Alanine + L-Leucine in the cytosol. aminopeptidase (EC 3.4.13.18), encoded by 1590_._263_._peg_._224 or 1590_._263_._peg_._1281.
- NAD + Secondary alcohol ⇌ NADH + H+ + Ketone in the cytosol. Secondary_alcohol:NAD+ oxidoreductase (EC 1.1.1.1), encoded by 1590_._263_._peg_._1346 or 1590_._263_._peg_._2345 or 1590_._263_._peg_._2494 or 1590_._263_._peg_._291 or 1590_._263_._peg_._2987.
- 24 UDP-glucose + Myristoyllipoteichoic acid (n=24), linked, unsubstituted ⇌ 24 UDP + Myristoyllipoteichoic acid (n=24), linked, glucose substituted in the cytosol. myristoyl-lipoteichoic acid synthesis (n=24), linked, glucose substituted (EC 2.4.1.52), encoded by 1590_._263_._peg_._1022 or 1590_._263_._peg_._1039 or 1590_._263_._peg_._1040 or 1590_._263_._peg_._1041.
- → Protein biosynthesis in the cytosol. Protein biosynthesis, encoded by (1590_._263_._peg_._1258 or 1590_._263_._peg_._526) and (1590_._263_._peg_._1412 or 1590_._263_._peg_._778) and (1590_._263_._peg_._1880 or 1590_._263_._peg_._1881) and (1590_._263_._peg_._1919 or 1590_._263_._peg_._1920 or 1590_._263_._peg_._1921) and (1590_._263_._peg_._426 or 1590_._263_._peg_._825) and 1590_._263_._peg_._1045 and 1590_._263_._peg_._11 and 1590_._263_._peg_._1103 and 1590_._263_._peg_._1208 and 1590_._263_._peg_._1210 and 1590_._263_._peg_._1211 and 1590_._263_._peg_._1248 and 1590_._263_._peg_._1249 and 1590_._263_._peg_._1278 and 1590_._263_._peg_._1280 and 1590_._263_._peg_._1302 and 1590_._263_._peg_._1309 and 1590_._263_._peg_._1320 and 1590_._263_._peg_._1324 and 1590_._263_._peg_._1610 and 1590_._263_._peg_._1611 and 1590_._263_._peg_._1618 and 1590_._263_._peg_._1625 and 1590_._263_._peg_._1626 and 1590_._263_._peg_._1689 and 1590_._263_._peg_._1751 and 1590_._263_._peg_._1752 and 1590_._263_._peg_._1799 and 1590_._263_._peg_._1822 and 1590_._263_._peg_._1929 and 1590_._263_._peg_._2288 and 1590_._263_._peg_._384 and 1590_._263_._peg_._403 and 1590_._263_._peg_._435 and 1590_._263_._peg_._466 and 1590_._263_._peg_._472 and 1590_._263_._peg_._519 and 1590_._263_._peg_._520 and 1590_._263_._peg_._531 and 1590_._263_._peg_._532 and 1590_._263_._peg_._7 and 1590_._263_._peg_._833 and 1590_._263_._peg_._834 and 1590_._263_._peg_._836 and 1590_._263_._peg_._837 and 1590_._263_._peg_._838 and 1590_._263_._peg_._839 and 1590_._263_._peg_._840 and 1590_._263_._peg_._841 and 1590_._263_._peg_._842 and 1590_._263_._peg_._843 and 1590_._263_._peg_._844 and 1590_._263_._peg_._845 and 1590_._263_._peg_._846 and 1590_._263_._peg_._847 and 1590_._263_._peg_._848 and 1590_._263_._peg_._849 and 1590_._263_._peg_._850 and 1590_._263_._peg_._851 and 1590_._263_._peg_._852 and 1590_._263_._peg_._853 and 1590_._263_._peg_._854 and 1590_._263_._peg_._855 and 1590_._263_._peg_._859 and 1590_._263_._peg_._860 and 1590_._263_._peg_._862 and 1590_._263_._peg_._877 and 1590_._263_._peg_._878 and 1590_._263_._peg_._9 and 1590_._263_._peg_._931 and 1590_._263_._peg_._932 and 1590_._263_._peg_._933.
- H2O + NAD + Glyoxalate ⇌ NADH + 2 H+ + Oxalate in the cytosol. aldehyde dehydrogenase (glyoxylate, NAD), encoded by 1590_._263_._peg_._39.
- CTP + 1,2-dihexadec-9-enoyl-sn-glycerol 3-phosphate ⇌ PPi + H+ + CDP-1,2-dihexadec-9-enoylglycerol in the cytosol. CDP-diacylglycerol synthetase (n-C16:1) (EC 2.7.7.41), encoded by 1590_._263_._peg_._1684.
- CTP + 1,2-dianteisopentadecanoyl-sn-glycerol 3-phosphate ⇌ PPi + H+ + CDP-1,2-dianteisopentadecanoylglycerol in the cytosol. anteisopentadecanoyl-phosphatidate cytidylyltransferase (EC 2.7.7.41), encoded by 1590_._263_._peg_._1684.
- 24 ATP + 24 D-Alanine + Palmitoyllipoteichoic acid (n=24), linked, unsubstituted → 24 PPi + 24 AMP + 48 H+ + Palmitoyllipoteichoic acid (n=24), linked, D-alanine substituted in the cytosol. palmitoyl-lipoteichoic acid synthesis (n=24), unlinked, D-alanine substituted, encoded by 1590_._263_._peg_._1650.
- 24 ATP + 24 D-Alanine + Isohexadecanoyllipoteichoic acid (n=24), linked, unsubstituted → 24 PPi + 24 AMP + 48 H+ + Isohexadecanoyllipoteichoic acid (n=24), linked, D-alanine substituted in the cytosol. isohexadecanoyl-lipoteichoic acid synthesis (n=24), unlinked, D-alanine substituted, encoded by 1590_._263_._peg_._1650.
- 5 H2O + Dextrin → 6 D-Glucose in the cytosol. Maltodextrin glucosidase (dextrin), encoded by 1590_._263_._peg_._148 or 1590_._263_._peg_._163 or 1590_._263_._peg_._166.
- 24 UDP-glucose + Anteisopentadecanoyllipoteichoic acid (n=24), linked, unsubstituted ⇌ 24 UDP + Anteisopentadecanoyllipoteichoic acid (n=24), linked, glucose substituted in the cytosol. anteisopentadecanoyl-lipoteichoic acid synthesis (n=24), linked, glucose substituted (EC 2.4.1.52), encoded by 1590_._263_._peg_._1022 or 1590_._263_._peg_._1039 or 1590_._263_._peg_._1040 or 1590_._263_._peg_._1041.
- UDP-glucosamine ⇌ UDP-galactosamine in the cytosol. UDPglucosamine 4-epimerase (EC 5.1.3.16), encoded by 1590_._263_._peg_._1733 or 1590_._263_._peg_._2840 or 1590_._263_._peg_._571 or 1590_._263_._peg_._964.
- H2O + Arbutin-6P ⇌ D-glucose-6-phosphate + Quinol in the cytosol. Arbutin 6-phosphate glucohydrolase (EC 3.2.1.86), encoded by 1590_._263_._peg_._2258 or 1590_._263_._peg_._2259 or 1590_._263_._peg_._2459 or 1590_._263_._peg_._2871 or 1590_._263_._peg_._2874 or 1590_._263_._peg_._2875 or 1590_._263_._peg_._390.
- Phosphate + Trehalose 6-phosphate ⇌ D-glucose-6-phosphate + beta-D-Glucose 1-phosphate in the cytosol. trehalose 6-phosphate:phosphate b-D-glucosyltransferase (EC 2.4.1.216), encoded by 1590_._263_._peg_._26 or 1590_._263_._peg_._27.
- H2O + Salicin-6P → D-glucose-6-phosphate + Saligenin in the cytosol. 6-phospho-beta-glucosidase, encoded by 1590_._263_._peg_._2258 or 1590_._263_._peg_._2259 or 1590_._263_._peg_._2459 or 1590_._263_._peg_._2871 or 1590_._263_._peg_._2874 or 1590_._263_._peg_._2875 or 1590_._263_._peg_._390.
- Citrate ⇌ Acetate + Oxaloacetate in the cytosol. citrate oxaloacetate-lyase (forming acetate from the pro-S carboxymethyl group of citrate) (EC 4.1.3.6), encoded by 1590_._263_._peg_._902 or 1590_._263_._peg_._903 or 1590_._263_._peg_._901.
- ATP + Phycite ⇌ ADP + D-Erythritol 4-phosphate in the cytosol. ATP:erythritol 4-phosphotransferase (EC 2.7.1.27), encoded by 1590_._263_._peg_._328 or 1590_._263_._peg_._683.
- hexadecanoyl-acp + Malonyl-acyl-carrierprotein- → CO2 + ACP + 3-Oxooctodecanoyl-ACP in the cytosol. 3-Oxooctodecanoyl-ACP:malonyl-[acyl-carrier-protein] C-acyltransferase (decarboxylating) (EC 2.3.1.0), encoded by (1590_._263_._peg_._1351 or 1590_._263_._peg_._502) and 1590_._263_._peg_._1355.
- H2O + 5-Hydroxyisourate → CO2 + H+ + (R)-Allantoin in the cytosol. rxn04132, no gene assigned.
- L-Lactate + Menaquinone 8 → Pyruvate + Menaquinol 8 in the cytosol. L-Lactate dehydrogenase (menaquinone) (EC 1.1.2.3), encoded by 1590_._263_._peg_._1944 or 1590_._263_._peg_._310 or 1590_._263_._peg_._459 or 1590_._263_._peg_._896 or 1590_._263_._peg_._977.
- 24 ATP + 24 D-Alanine + Anteisopentadecanoyllipoteichoic acid (n=24), linked, unsubstituted → 24 PPi + 24 AMP + 47 H+ + Anteisopentadecanoyllipoteichoic acid (n=24), linked, D-alanine substituted in the cytosol. anteisopentadecanoyl-lipoteichoic acid synthesis (n=24), unlinked, D-alanine substituted, encoded by 1590_._263_._peg_._1650.
- H2O + Se-Adenosylselenohomocysteine ⇌ Adenosine + Selenohomocysteine in the cytosol. Se-Adenosylselenohomocysteine hydrolase (EC 3.3.1.1), encoded by 1590_._263_._peg_._1340.
- L-Serine + Selenohomocysteine ⇌ H2O + Selenocystathionine in the cytosol. L-Serine hydro-lyase (adding homocysteine) (EC 4.2.1.22), encoded by 1590_._263_._peg_._223.
- ATP + Protein histidine ⇌ ADP + H+ + Protein N-pros-phosphohistidine in the cytosol. ATP:protein-L-histidine N(pi)-phosphotransferase (EC 2.7.13.1), encoded by 1590_._263_._peg_._184 or 1590_._263_._peg_._1848 or 1590_._263_._peg_._274.
- 24 UDP-glucose + Isotetradecanoyllipoteichoic acid (n=24), linked, unsubstituted ⇌ 24 UDP + Isotetradecanoyllipoteichoic acid (n=24), linked, glucose substituted in the cytosol. isotetradecanoyl-lipoteichoic acid synthesis (n=24), linked, glucose substituted (EC 2.4.1.52), encoded by 1590_._263_._peg_._1022 or 1590_._263_._peg_._1039 or 1590_._263_._peg_._1040 or 1590_._263_._peg_._1041.
- CTP + 1,2-dioctadec-11-enoyl-sn-glycerol 3-phosphate ⇌ PPi + H+ + CDP-1,2-dioctadec-11-enoylglycerol in the cytosol. CDP-diacylglycerol synthetase (n-C18:1) (EC 2.7.7.41), encoded by 1590_._263_._peg_._1684.
- CMP-N-acetylneuraminate + GM2 ⇌ CMP + H+ + GD2 in the cytosol. rxn06750 (EC 2.4.99.8), encoded by 1590_._263_._peg_._1288.
- CTP + 1,2-dihexadecanoyl-sn-glycerol 3-phosphate ⇌ PPi + H+ + CDP-1,2-dihexadecanoylglycerol in the cytosol. CDP-diacylglycerol synthetase (n-C16:0) (EC 2.7.7.41), encoded by 1590_._263_._peg_._1684.
- Isopentenyldiphosphate + pendp → PPi + H+ + all-trans-Hexaprenyl diphosphate in the cytosol. PPTT (EC 2.5.1.-, 2.5.1.33), encoded by (1590_._263_._peg_._865 or 1590_._263_._peg_._921) or 1590_._263_._peg_._866.
- Isopentenyldiphosphate + all-trans-Hexaprenyl diphosphate → PPi + H+ + all-trans-Heptaprenyl diphosphate in the cytosol. trans-hexaprenyltranstransferase (EC 2.5.1.-, 2.5.1.30), encoded by (1590_._263_._peg_._865 or 1590_._263_._peg_._921) and 1590_._263_._peg_._866.
- Isopentenyldiphosphate + all-trans-Heptaprenyl diphosphate → PPi + H+ + Farnesylfarnesylgeraniol in the cytosol. rxn12008 (EC 2.5.1.-), no gene assigned.
- NADH + H+ + 4-methyl-trans-pent-2-enoyl-ACP → NAD + 4-methyl-pentanoyl-ACP in the cytosol. 4-methyl-trans-pent-2-enoyl-ACP:NAD+ oxidoreductase (A-specific) (EC 1.3.1.0), encoded by 1590_._263_._peg_._1361.
- Malonyl-acyl-carrierprotein- + 4-methyl-pentanoyl-ACP → CO2 + ACP + 6-methyl-3-oxo-heptanoyl-ACP in the cytosol. 4-methyl-pentanoyl-ACP:malonyl-[acyl-carrier-protein] C-acyltransferase (decarboxylating) (EC 2.3.1.0), encoded by (1590_._263_._peg_._1351 or 1590_._263_._peg_._502) and 1590_._263_._peg_._1355.
- NADH + H+ + 12-methyl-trans-tridec-2-enoyl-ACP → NAD + 12-methyl-tridecanoyl-ACP in the cytosol. 12-methyl-trans-tridec-2-enoyl-ACP:NAD+ oxidoreductase (A-specific) (EC 1.3.1.0), encoded by 1590_._263_._peg_._1361.
- Malonyl-acyl-carrierprotein- + 12-methyl-tridecanoyl-ACP → CO2 + ACP + 14-methyl-3-oxo-pentadecanoyl-ACP in the cytosol. 12-methyl-tridecanoyl-ACP:malonyl-[acyl-carrier-protein] C-acyltransferase (decarboxylating) (EC 2.3.1.0), encoded by (1590_._263_._peg_._1351 or 1590_._263_._peg_._502) and 1590_._263_._peg_._1355.
- Protein serine ⇌ [Protein]-D-serine in the cytosol. [Protein]-L-serine epimerase (EC 5.1.1.16), encoded by 1590_._263_._peg_._1872.
- ADP + ribose-5-phosphate ⇌ Phosphate + ADPribose in the cytosol. ADP:D-ribose-5-phosphate adenylyltransferase (EC 2.7.7.35), encoded by 1590_._263_._peg_._235 or 1590_._263_._peg_._979.
- CMP-N-acetylneuraminate + alpha-N-Acetylneuraminyl-2,3-beta-D-galactosyl-R ⇌ CMP + H+ + alpha-N-Acetylneuraminyl-2,8-alpha-N-acetylneuraminyl-2,3-beta-D- galactosyl-R in the cytosol. CMP-N-acetylneuraminate:alpha-N-acetylneuraminyl-2,3-beta-D-galactoside alpha-2,8-N-acetylneuraminyltransferase (EC 2.4.99.8), encoded by 1590_._263_._peg_._1288.
- 24 UDP-glucose + Isohexadecanoyllipoteichoic acid (n=24), linked, unsubstituted ⇌ 24 UDP + Isohexadecanoyllipoteichoic acid (n=24), linked, glucose substituted in the cytosol. isohexadecanoyl-lipoteichoic acid synthesis (n=24), linked, glucose substituted (EC 2.4.1.52), encoded by 1590_._263_._peg_._1022 or 1590_._263_._peg_._1039 or 1590_._263_._peg_._1040 or 1590_._263_._peg_._1041.
- 3-Lysolecithin ⇌ 2-Lysolecithin in the cytosol. Lysolecithin 2,3-acylmutase (EC 5.4.1.1), encoded by 1590_._263_._peg_._669.
- ADP + beta-L-Aldose 1-phosphate ⇌ Phosphate + H+ + ADP-aldose in the cytosol. ADP:alpha-D-aldose-1-phosphate adenylyltransferase (EC 2.7.7.36), encoded by 1590_._263_._peg_._1093.
- CTP + 1,2-diisopentadecanoyl-sn-glycerol 3-phosphate ⇌ PPi + H+ + CDP-1,2-diisopentadecanoylglycerol in the cytosol. isopentadecanoyl-phosphatidate cytidylyltransferase (EC 2.7.7.41), encoded by 1590_._263_._peg_._1684.
- NAD + Dihydrolipoamide ⇌ NADH + H+ + Lipoamide in the cytosol. Dihydrolipoamide:NAD+ oxidoreductase (EC 1.8.1.4), encoded by 1590_._263_._peg_._1771.
- H2O + cellobiose 6-phoshate → D-Glucose + D-glucose-6-phosphate in the cytosol. 6-phospho-beta-D-glucosyl-(1->4)-D-glucose 6-phosphoglucohydrolase (EC 3.2.1.86), encoded by (1590_._263_._peg_._2258 or 1590_._263_._peg_._2259 or 1590_._263_._peg_._2459 or 1590_._263_._peg_._2871 or 1590_._263_._peg_._2874 or 1590_._263_._peg_._2875 or 1590_._263_._peg_._390) or (1590_._263_._peg_._2258 or 1590_._263_._peg_._2259 or 1590_._263_._peg_._2459 or 1590_._263_._peg_._2871 or 1590_._263_._peg_._2874 or 1590_._263_._peg_._2875 or 1590_._263_._peg_._390).
- NADH + H+ + 8-methyl-trans-non-2-enoyl-ACP → NAD + 8-methyl-nonanoyl-ACP in the cytosol. 8-methyl-trans-non-2-enoyl-ACP:NAD+ oxidoreductase (A-specific) (EC 1.3.1.0), encoded by 1590_._263_._peg_._1361.
- Malonyl-acyl-carrierprotein- + 8-methyl-nonanoyl-ACP → CO2 + ACP + 10-methyl-3-oxo-undecanoyl-ACP in the cytosol. 8-methyl-nonanoyl-ACP:malonyl-[acyl-carrier-protein] C-acyltransferase (decarboxylating) (EC 2.3.1.0), encoded by (1590_._263_._peg_._1351 or 1590_._263_._peg_._502) and 1590_._263_._peg_._1355.
- ATP + NH3 + Undecaprenyl-diphospho-N-acetylmuramoyl--N-acetylglucosamine-L-ala-D-glu-meso-2-6-diaminopimeloyl-D-ala-D-ala → ADP + Phosphate + H+ + Undecaprenyl-diphospho-N-acetylmuramoyl-(N-acetylglucosamine)-L-alanyl-D-glutaminyl-meso-2,6-diaminopimeloyl-D-alanyl-D-alanine in the cytosol. Undecaprenyl-diphospho-N-acetylmuramoyl-(N-acetylglucosamine)- (EC 6.3.1.2), encoded by 1590_._263_._peg_._1269.
- AMP + Triphosphate ⇌ ADP + PPi in the cytosol. adenylate kinase (Inorganic triphosphate), encoded by 1590_._263_._peg_._857.
- H2O + 5-Hydroxyisourate → CO2 + H+ + Allantoin in the cytosol. rxn04133, no gene assigned.
- H2O + Acetamide → NH3 + Acetate in the cytosol. Acetamide amidohydrolase (EC 3.5.1.4), encoded by 1590_._263_._peg_._383.
- H2O2 + trdrd → 2 H2O + trdox in the cytosol. hydrogen peroxide reductase (thioredoxin) (EC 1.11.1.-), encoded by Thioredoxin or Thioredoxin or Thioredoxin.
- NADH + H+ + trans-Octodec-2-enoyl-ACP → NAD + Octodecanoyl-ACP in the cytosol. trans-Octodec-2-enoyl-ACP:NAD+ oxidoreductase (A-specific) (EC 1.3.1.0), encoded by 1590_._263_._peg_._1361.
- CTP + 1,2-ditetradecanoyl-sn-glycerol 3-phosphate ⇌ PPi + H+ + CDP-1,2-ditetradecanoylglycerol in the cytosol. CDP-diacylglycerol synthetase (n-C14:0) (EC 2.7.7.41), encoded by 1590_._263_._peg_._1684.
- 2-Dehydropantoate ⇌ Formaldehyde + 3-Methyl-2-oxobutanoate in the cytosol. 2-dehydropantoate formaldehyde-lyase (3-methyl-2-oxobutanoate-forming) (EC 2.1.2.11, 4.1.2.12), encoded by 1590_._263_._peg_._2205.
- NAD + Formaldehyde + Mycothiol ⇌ NADH + H+ + S-Formylmycothiol in the cytosol. formaldehyde:NAD+ oxidoreductase (mycothiol-formylating) (EC 1.2.1.-, 1.2.1.66), encoded by 1590_._263_._peg_._2082.
- H2O + Aryl dialkyl phosphate ⇌ H+ + Phenol + Dialkyl phosphate in the cytosol. rxn11584 (EC 3.1.8.1), encoded by 1590_._263_._peg_._573.
- O2 + 2 2-Octaprenylphenol → 2 2-Octaprenyl-6-hydroxyphenol in the cytosol. 2-octaprenylphenol hydroxylase, no gene assigned.
- H2O + 30 UDP-glucose + 30 UDP-N-acetyl-D-galactosamine → 30 UDP + 30 H+ + 30 UMP + tcam in the cytosol. TECA4S, no gene assigned.
- O2 + 2-Octaprenyl-6-methoxyphenol → H2O + 2-Octaprenyl-6-methoxy-1,4-benzoquinone in the cytosol. 2-octaprenyl-6-methoxyphenol hydroxylase, no gene assigned.
- H2O + Adenosine 3-5-bisphosphate → Phosphate + AMP in the cytosol. Adenosine 3',5'-bisphosphate 3'-phosphohydrolase (EC 3.1.3.7), no gene assigned.
- H+ + ocdca + Glycerophosphoglycerol → H2O + 1-Acyl-sn-glycero-3-phosphoglycerol octadecanoyl in the cytosol. Lysophospholipase L1 (2-acylglycerophosphoglycerol, n-C18:0) (periplasm) (EC 3.1.1.5), no gene assigned.
- H+ + ocdca + 1-Acyl-sn-glycero-3-phosphoglycerol octadecanoyl → H2O + Phosphatidylglycerol dioctadecanoyl in the cytosol. Phospholipase A2 (phosphatidylglycerol, n-C18:0) (periplasm) (EC 3.1.1.4), no gene assigned.
- 2 Phosphatidylglycerol dioctadecanoyl → Glycerol + Stearoylcardiolipin (B. subtilis) in the cytosol. stearoyl-cardiolipin synthase, no gene assigned.
- 45 CDPglycerol + N-Acetyl-beta-D-mannosaminyl-1,4-N-acetyl-D- glucosaminyldiphosphoundecaprenol → 45 CMP + 45 H+ + Prenol-45n teichoic acid in the cytosol. CDP-glycerol:poly(glycerophosphate) glycerophosphotransferase (EC 2.7.8.12), no gene assigned.
- 45 UDP-glucose + Prenol-45n teichoic acid ⇌ 45 UDP + Prenol-45n teichoic acid-glucose substituted in the cytosol. Poly(glycerol-phosphate) alpha-glucosyltransferase (EC 2.4.1.52), encoded by 1590_._263_._peg_._1022 or 1590_._263_._peg_._1039 or 1590_._263_._peg_._1040 or 1590_._263_._peg_._1041.
- 45 ATP + 45 D-Alanine + Prenol-45n teichoic acid → 45 PPi + 45 AMP + 90 H+ + Prenol-45n teichoic acid-alanine substituted in the cytosol. D-alanine-poly(phosphoribitol) ligase (EC 6.1.1.13), encoded by 1590_._263_._peg_._1650 and 1590_._263_._peg_._1652 and 1590_._263_._peg_._1653.
- H+ + Glycerophosphoethanolamine + ocdca → H2O + 2-Acyl-sn-glycero-3-phosphoethanolamine (n-C18:0) in the cytosol. Lysophospholipase L2 (2-acylglycerophosphoethanolamine, n-C18:0) (EC 3.1.1.5), no gene assigned.
- H+ + ocdca + 2-Acyl-sn-glycero-3-phosphoethanolamine (n-C18:0) → H2O + phosphatidylethanolamine dioctadecanoyl in the cytosol. Phospholipase A1 (phosphatidylethanolamine, n-C18:0) (periplasm) (EC 3.1.1.32), no gene assigned.
- S-Adenosyl-L-methionine + Tetrahydropteroyltri-L-glutamate → S-Adenosyl-homocysteine + H+ + 5-Methyltetrahydropteroyltri-L-glutamate in the cytosol. Methyltransferase (EC 2.1.1.-), encoded by 1590_._263_._peg_._1090 or 1590_._263_._peg_._1514.
- S-Adenosyl-L-methionine + Phospholipid olefinic fatty acid ⇌ S-Adenosyl-homocysteine + H+ + Phospholipid methylene fatty acid in the cytosol. S-Adenosyl-L-methionine:unsaturated-phospholipid methyltransferase (methenylating) (EC 2.1.1.16), encoded by 1590_._263_._peg_._2800.
- S-Adenosyl-homocysteine + H+ + Menaquinone 7 → S-Adenosyl-L-methionine + 2dmmq7 in the cytosol. S-adenosylmethione:2-demthylmenaquinone methyltransferase (menaquinone 7), no gene assigned.
- NADH + CO2 + PPi + H+ + 2dmmq7 → NAD + 1-4-Dihydroxy-2-naphthoate + all-trans-Heptaprenyl diphosphate in the cytosol. 1,4-dihydroxy-2-naphthoate octaprenyltransferase, no gene assigned.
- ADP + Glucose-1-phosphate ⇌ Phosphate + ADPglucose in the cytosol. ADP:alpha-D-aldose-1-phosphate adenylyltransferase (EC 2.7.7.36), encoded by 1590_._263_._peg_._1093.
- ADPglucose + glycogen(n-1) ⇌ ADP + Glycogen in the cytosol. glycogen synthase (ADPGlc) (EC 2.4.1.21), encoded by 1590_._263_._peg_._20.
- Phosphate + Glycogen ⇌ Glucose-1-phosphate + glycogen(n-1) in the cytosol. 1,4-alpha-glucan-branching enzyme, encoded by 1590_._263_._peg_._21.
- ATP + H2CO3 + Holo-[carboxylase] ⇌ ADP + Phosphate + H+ + Carboxybiotin-carboxyl-carrier protein in the cytosol. biotin-carboxyl-carrier-protein:carbon-dioxide ligase (ADP-forming) (EC 6.3.4.14), encoded by (1590_._263_._peg_._1358 or 1590_._263_._peg_._504) and (1590_._263_._peg_._300 or 1590_._263_._peg_._700).
- Acetyl-CoA + Carboxybiotin-carboxyl-carrier protein → Malonyl-CoA + Holo-[carboxylase] in the cytosol. Acetyl-CoA:carbon-dioxide ligase (ADP-forming) (EC 6.4.1.2), encoded by (1590_._263_._peg_._1359 or 1590_._263_._peg_._505) and (1590_._263_._peg_._1360 or 1590_._263_._peg_._506).